Path2Models BMID000000140472: Pantothenate and CoA biosynthesis
Organism: Staphylococcus aureus (strain USA300 / TCH1516)
19 reactions and 16 genes.
The model assigns no subsystems; reactions are grouped by the KEGG pathway of their KEGG reaction, so a group may be only a fragment of its pathway. Arrows are two-way because the pipeline did not curate directions.

1. pyruvate:pyruvate acetaldehydetransferase (decarboxylating), EC 2.2.1.6, 4.1.3.18
   H(+) + 2 pyruvate <=> CO(2) + 2-acetyllactate  (intracellular)
   Genes: USA300HOU_2049 or USA300HOU_2050 or USA300HOU_2202

2. 2,3-Dihydroxy-3-methylbutanoate:NADP+ oxidoreductase (isomerizing), EC 1.1.1.86
   H(+) + 2-acetyllactate + NADPH <=> NADP(+) + 2,3-dihydroxy-3-methylbutanoate  (intracellular)
   Genes: USA300HOU_2051

3. 2,3-Dihydroxy-3-methylbutanoate hydro-lyase, EC 4.2.1.9
   2,3-dihydroxy-3-methylbutanoate <=> H2O + 3-methyl-2-oxobutanoate  (intracellular)
   Genes: USA300HOU_2048

4. L-Valine:2-oxoglutarate aminotransferase, EC 2.6.1.42, 2.6.1.6
   3-methyl-2-oxobutanoate + L-glutamate <=> L-valine zwitterion + 2-oxoglutarate  (intracellular)
   Genes: USA300HOU_0547

5. 5,10-Methylenetetrahydrofolate:3-methyl-2-oxobutanoate hydroxymethyltransferase, EC 2.1.2.11
   (6R)-5,10-methylenetetrahydrofolate + H2O + 3-methyl-2-oxobutanoate <=> (6S)-5,6,7,8-tetrahydrofolate + 2-dehydropantoate  (intracellular)
   Genes: USA300HOU_2593

6. (R)-Pantoate:NADP+ 2-oxidoreductase, EC 1.1.1.169
   H(+) + NADPH + 2-dehydropantoate <=> NADP(+) + (R)-pantoate  (intracellular)
   Genes: USA300HOU_2432 or USA300HOU_2594

7. (R)-Pantoate:beta-alanine ligase (AMP-forming), EC 6.3.2.1
   H(+) + diphosphate(3-) + AMP + (R)-pantothenate <=> beta-alanine zwitterion + ATP + (R)-pantoate  (intracellular)
   Genes: USA300HOU_2592

8. L-aspartate 1-carboxy-lyase (beta-alanine-forming), EC 4.1.1.11, 4.1.1.15
   H(+) + L-aspartate(1-) <=> CO(2) + beta-alanine zwitterion  (intracellular)
   Genes: USA300HOU_2591

9. Pantothenate amidohydrolase, EC 3.5.1.22
   H2O + (R)-pantothenate <=> beta-alanine zwitterion + (R)-pantoate  (intracellular)
   Genes: USA300HOU_2592

10. N-[(R)-4'-Phosphopantothenoyl]-L-cysteine carboxy-lyase, EC 4.1.1.36
   H(+) + N-[(R)-4-phosphonatopantothenoyl]-L-cysteinate <=> CO(2) + D-pantetheine 4'-phosphate  (intracellular)
   Genes: USA300HOU_1149

11. ATP:pantothenate 4'-phosphotransferase, EC 2.7.1.33, 2.7.1.34
   H(+) + D-pantetheine 4'-phosphate + ADP <=> pantetheine + ATP  (intracellular)
   Genes: USA300HOU_2119

12. ATP:pantetheine-4'-phosphate adenylyltransferase, EC 2.7.7.3
   H(+) + ATP + D-pantetheine 4'-phosphate <=> diphosphate(3-) + 3'-dephospho-CoA(2-)  (intracellular)
   Genes: USA300HOU_1062

13. ATP:dephospho-CoA 3'-phosphotransferase, EC 2.7.1.24
   H(+) + CoA + ADP <=> ATP + 3'-dephospho-CoA(2-)  (intracellular)
   Genes: USA300HOU_1675

14. Dephospho-CoA nucleotidohydrolase, EC 3.6.1.9
   H2O + 3'-dephospho-CoA(2-) <=> 2 H(+) + AMP + D-pantetheine 4'-phosphate  (intracellular)
   Genes: USA300HOU_1062

15. (R)-4'-Phosphopantothenate:L-cysteine ligase, EC 6.3.2.5
   H(+) + diphosphate(3-) + AMP + N-[(R)-4-phosphonatopantothenoyl]-L-cysteinate <=> ATP + (R)-4'-phosphopantothenate + L-cysteine zwitterion  (intracellular)
   Genes: USA300HOU_1149

16. (R)-4'-Phosphopantothenate:L-cysteine ligase, EC 6.3.2.5
   (R)-4'-phosphopantothenate + L-cysteine zwitterion + CTP(3-) <=> H(+) + diphosphate(3-) + CMP + N-[(R)-4-phosphonatopantothenoyl]-L-cysteinate  (intracellular)
   Genes: USA300HOU_1149

17. ATP:pantothenate 4'-phosphotransferase, EC 2.7.1.33
   H(+) + N-[(R)-4-phosphonatopantothenoyl]-L-cysteinate + ADP <=> ATP + N-[(R)-pantothenoyl]-L-cysteinate  (intracellular)
   Genes: USA300HOU_2119

18. ATP:pantothenate 4'-phosphotransferase, EC 2.7.1.33
   H(+) + (R)-4'-phosphopantothenate + ADP <=> ATP + (R)-pantothenate  (intracellular)
   Genes: USA300HOU_2119

19. CoA:apo-[acyl-carrier-protein] pantetheinephosphotransferase, EC 2.7.8.-, 2.7.8.7
   CoA + apo-[acyl-carrier protein] <=> adenosine 3',5'-bisphosphate + holo-[acyl-carrier protein]  (intracellular)
   Genes: USA300HOU_2066